Pyrimidine catabolism in Streptococcus agalactiae GB00651
Subsystem of AGORA2 Streptococcus agalactiae GB00651, a genome-scale metabolic model of Streptococcus agalactiae GB00651, version 2.01. It holds 12 reactions and 12 genes.

1. ATP:2-deoxy-5-hydroxymethylcytidine-5-diphosphate phosphotransferase
   2-Deoxy-5-hydroxymethylcytidine-5-diphosphate + ATP ⇌ 2-Deoxy-5-hydroxymethylcytidine-5-triphosphate + ADP  (cytosol)
   Genes: WP_000438314.1

2. dCMP deaminase irreversible
   dCMP + H2O + H+ → dUMP + Ammonium  (cytosol)
   Genes: SAG0335_RS116845

3. 5-Nucleotidase (dUMP), EC 3.1.3.5, 3.1.3.89
   dUMP + H2O → Deoxyuridine + phosphate  (cytosol)
   Genes: SAG0335_RS111970
   Rhea 29358; KEGG R02102; MetaNetX MNXR102028

4. dCTP aminohydrolase (dUMP-forming)
   dCTP + 2 H2O → dUMP + Ammonium + Diphosphate  (cytosol)
   Genes: WP_000526762.1 or SAG0335_RS120840
   MetaNetX MNXR93919

5. DUTP Diphosphatase, EC 3.6.1.-, 3.6.1.23, 3.6.1.9
   dUTP + H2O → dUMP + H+ + Diphosphate  (cytosol)
   Genes: SAG0335_RS113145 or (WP_000905325.1 or SAG0335_RS114015)
   Rhea 10251; KEGG R02100; MetaNetX MNXR97822

6. 5-Nucleotidase (UMP), EC 3.1.3.5
   H2O + UMP → phosphate + Uridine  (cytosol)
   Genes: SAG0335_RS111970
   Rhea 29362; KEGG R00963; MetaNetX MNXR102032

7. Pyrimidine-Nucleoside Phosphorylase (Uracil), EC 2.4.2.2, 2.4.2.3
   phosphate + Uridine ⇌ alpha-D-Ribose 1-phosphate + uracil  (cytosol)
   Genes: SAG0335_RS119005 or udp [WP_001182060.1] or SAG0335_RS115035
   Rhea 24391; KEGG R01876; MetaNetX MNXR103377

8. 5-Nucleotidase (dCMP), EC 3.1.3.5, 3.1.3.89
   dCMP + H2O → Deoxycytidine + phosphate  (cytosol)
   Genes: SAG0335_RS111970
   Rhea 29366; KEGG R01664; MetaNetX MNXR102033

9. Deoxycytidine Deaminase, EC 3.5.4.5
   Deoxycytidine + H2O + H+ → Deoxyuridine + Ammonium  (cytosol)
   Genes: (WP_000526762.1 or SAG0335_RS120840) or SAG0335_RS113635
   Rhea 13436; KEGG R02485; MetaNetX MNXR97207

10. 5-Nucleotidase (CMP), EC 3.1.3.5, 3.1.3.91
   CMP + H2O → Cytidine + phosphate  (cytosol)
   Genes: SAG0335_RS111970
   Rhea 29370; KEGG R00511; MetaNetX MNXR102034

11. Cytidine Deaminase, EC 3.5.4.5
   Cytidine + H2O + H+ → Ammonium + Uridine  (cytosol)
   Genes: (WP_000526762.1 or SAG0335_RS120840) or SAG0335_RS113635
   Rhea 16072; KEGG R01878; MetaNetX MNXR97039

12. 5-Nucleotidase (dTMP), EC 3.1.3.35, 3.1.3.5, 3.1.3.89
   dTMP + H2O → phosphate + Thymidine  (cytosol)
   Genes: SAG0335_RS111970
   Rhea 11083; KEGG R01569; MetaNetX MNXR102035

Genes: WP_000438314.1, WP_000526762.1, SAG0335_RS120840, SAG0335_RS113635, SAG0335_RS116845, SAG0335_RS113145, WP_000905325.1, SAG0335_RS114015, SAG0335_RS111970, SAG0335_RS119005, udp, SAG0335_RS115035